Histidine metabolism in Acetobacter pasteurianus IFO 3283-22
Subsystem of Path2Models BMID000000141614, a genome-scale metabolic model of Acetobacter pasteurianus IFO 3283-22. It holds 9 reactions and 10 genes.
The model assigns no subsystems; reactions are grouped by the KEGG pathway of their KEGG reaction, so a group may be only a fragment of its pathway. Arrows are two-way because the pipeline did not curate directions.

- ATP + 5-phosphoribosyl diphosphate <-> diphosphate(3-) + 1-(5-phospho-D-ribosyl)-ATP in the intracellular. 1-(5-phospho-D-ribosyl)-ATP:diphosphate phospho-alpha-D-ribosyl-transferase (EC 2.4.2.17), encoded by APA22_03150 or APA22_19880. KEGG R01071.
- H(+) + diphosphate(3-) + 1-(5-phosphoribosyl)-5'-AMP <-> 1-(5-phospho-D-ribosyl)-ATP + H2O in the intracellular. Phosphoribosyl-ATP pyrophosphohydrolase (EC 3.6.1.31), encoded by APA22_26560. KEGG R04035.
- 3-(imidazol-4-yl)-2-oxopropyl phosphate(2-) + L-glutamate <-> L-histidinol phosphate(1-) + 2-oxoglutarate in the intracellular. 5-Amino-2-oxopentanoate:2-oxoglutarate aminotransferase (EC 2.6.1.9), encoded by APA22_23090. KEGG R03243.
- 3-(imidazol-4-yl)-2-oxopropyl phosphate(2-) + H2O <-> D-erythro-1-(imidazol-4-yl)glycerol 3-phosphate(2-) in the intracellular. D-erythro-1-(Imidazol-4-yl)glycerol 3-phosphate hydro-lyase (EC 4.2.1.19), encoded by APA22_26520. KEGG R03457.
- H(+) + D-erythro-1-(imidazol-4-yl)glycerol 3-phosphate(2-) + 5-amino-1-(5-phospho-D-ribosyl)imidazole-4-carboxamide(2-) + L-glutamate <-> 5-[(5-phospho-1-deoxy-D-ribulos-1-ylimino)methylamino]-1-(5-phospho-D-ribosyl)imidazole-4-carboxamide + L-glutamine zwitterion in the intracellular. R04558 (EC 2.4.2.-, 4.1.3.-), encoded by APA22_26550 or APA22_26530. KEGG R04558.
- 1-(5-phospho-D-ribosyl)-5-[(5-phospho-D-ribosylamino)methylideneamino]imidazole-4-carboxamide(4-) <-> 5-[(5-phospho-1-deoxy-D-ribulos-1-ylimino)methylamino]-1-(5-phospho-D-ribosyl)imidazole-4-carboxamide in the intracellular. N-(5'-Phospho-D-ribosylformimino)-5-amino-1- (5''-phospho-D-ribosyl)-4-imidazolecarboxamide ketol-isomerase (EC 5.3.1.16), encoded by APA22_26540. KEGG R04640.
- 1-(5-phospho-D-ribosyl)-5-[(5-phospho-D-ribosylamino)methylideneamino]imidazole-4-carboxamide(4-) <-> 1-(5-phosphoribosyl)-5'-AMP + H2O in the intracellular. 1-(5-phospho-D-ribosyl)-AMP 1,6-hydrolase (EC 3.5.4.19), encoded by APA22_17380. KEGG R04037.
- H2O + L-histidinal + NAD(+) <-> 2 H(+) + NADH(2-) + L-histidine zwitterion in the intracellular. L-histidinal:NAD+ oxidoreductase (EC 1.1.1.23), encoded by APA22_19890. KEGG R01163.
- H(+) + NADH(2-) + L-histidinal <-> L-histidinol(1+) + NAD(+) in the intracellular. L-Histidinol:NAD+ oxidoreductase (EC 1.1.1.23), encoded by APA22_19890. KEGG R03012.

Genes: APA22_03150, APA22_19880, APA22_19890, APA22_23090, APA22_26520, APA22_26540, APA22_17380, APA22_26560, APA22_26550, APA22_26530